SRR9275430.asm1 (Gibbons-Lab/2021_microbiome_course_data): Nucleotides
Organism: an organism or community that the file does not name
3 reactions and 1 gene.
The model file names no subsystems; reactions are grouped by the subsystem or pathway that their identifiers have in BiGG, VMH, KEGG or MetaCyc, so a group may be only a fragment of its pathway.

1. Adenylate kinase (d form)
   DAMP + DATP ⇌ 2 DADP  (cytosol)
   Genes: k141_23_80

2. Adenylate kinase
   CMP + CTP ⇌ 2 CDP  (cytosol)
   Genes: k141_23_80

3. Adenylate kinase
   CTP + DCMP ⇌ CDP + DCDP  (cytosol)
   Genes: k141_23_80